Methane metabolism in Haloferax mediterranei (strain ATCC 33500 / DSM 1411 / JCM 8866 / NBRC 14739 / NCIMB 2177 / R-4)
Subsystem of Path2Models BMID000000142725, a genome-scale metabolic model of Haloferax mediterranei (strain ATCC 33500 / DSM 1411 / JCM 8866 / NBRC 14739 / NCIMB 2177 / R-4). It holds 28 reactions and 41 genes.
The model assigns no subsystems; reactions are grouped by the KEGG pathway of their KEGG reaction, so a group may be only a fragment of its pathway. Arrows are two-way because the pipeline did not curate directions.

1. D-fructose-1,6-bisphosphate D-glyceraldehyde-3-phosphate-lyase (glycerone-phosphate-forming) (MNXR2184_i), EC 4.1.2.13
   D-fructofuranose 1,6-bisphosphate(4-) ⇌ D-glyceraldehyde 3-phosphate + glycerone phosphate  (intracellular)
   Genes: HFX_RS03625 [HFX_0749] or fba [HFX_1558]

2. ATP:glycerone phosphotransferase (MNXR1537_i), EC 2.7.1.29
   H(+) + ADP + glycerone phosphate ⇌ ATP + glycerone  (intracellular)
   Genes: dhaL [HFX_1606] or dhaK [HFX_1607]

3. D-Fructose-1,6-bisphosphate 1-phosphohydrolase (MNXR39683_i), EC 3.1.3.11
   H2O + D-fructofuranose 1,6-bisphosphate(4-) ⇌ beta-D-fructofuranose 6-phosphate(2-) + phosphate  (intracellular)
   Genes: HFX_RS07395 [HFX_1512]

4. ATP:D-fructose-6-phosphate 1-phosphotransferase (MNXR39694_i), EC 2.7.1.11
   H(+) + D-fructofuranose 1,6-bisphosphate(4-) + ADP ⇌ ATP + beta-D-fructofuranose 6-phosphate(2-)  (intracellular)
   Genes: HFX_RS07395 [HFX_1512]

5. (S)-malate:NAD+ oxidoreductase (MNXR3464_i), EC 1.1.1.299, 1.1.1.37, 1.1.1.38
   H(+) + NADH(2-) + oxaloacetate ⇌ NAD(+) + (S)-malate  (intracellular)
   Genes: mdh [HFX_3026]

6. 3-Phospho-D-glycerate:NAD+ 2-oxidoreductase (MNXR4184_i), EC 1.1.1.95
   H(+) + NADH(2-) + 3-phospho-hydroxypyruvate ⇌ 3-phospho-D-glycerate + NAD(+)  (intracellular)
   Genes: HFX_RS02505 [HFX_0519] or serA [HFX_2960]

7. 2-Phospho-D-glycerate 2,3-phosphomutase (MNXR4195_i), EC 5.4.2.1, 5.4.2.4
   3-phospho-D-glycerate ⇌ 2-phospho-D-glycerate  (intracellular)
   Genes: HFX_RS00590 [HFX_0123] or HFX_RS00930 [HFX_0188] or gpmI [HFX_2529]

8. 2-phospho-D-glycerate hydro-lyase (phosphoenolpyruvate-forming) (MNXR1898_i), EC 4.2.1.11
   H2O + phosphoenolpyruvate ⇌ 2-phospho-D-glycerate  (intracellular)
   Genes: eno [HFX_2784]

9. D-Glycerate:NAD+ 2-oxidoreductase (MNXR2769_i), EC 1.1.1.26, 1.1.1.29, 1.1.1.79, 1.1.1.81
   H(+) + NADH(2-) + 3-hydroxypyruvate ⇌ D-glycerate + NAD(+)  (intracellular)
   Genes: HFX_RS07905 [HFX_1615]

10. methanol:NAD+ oxidoreductase (MNXR640_i), EC 1.1.1.244
   H(+) + NADH(2-) + formaldehyde ⇌ methanol + NAD(+)  (intracellular)
   Genes: katG [HFX_1866]

11. Methanol:oxygen oxidereductase (MNXR10335_i), EC 1.1.3.13
   hydrogen peroxide + formaldehyde ⇌ methanol + dioxygen  (intracellular)
   Genes: katG [HFX_1866]

12. methanol:ferricytochrome-c oxidoreductase (MNXR14745_i), EC 1.1.2.7
   2 H(+) + 2 ferrocytochrome c + formaldehyde ⇌ methanol + 2 ferricytochrome c  (intracellular)
   Genes: katG [HFX_1866]

13. O-phospho-L-serine phosphohydrolase (MNXR4486_i), EC 3.1.3.2, 3.1.3.26, 3.1.3.3, 3.1.3.8
   H2O + O-phospho-L-serine ⇌ L-serine + phosphate  (intracellular)
   Genes: serB [HFX_2957]

14. L-Serine:glyoxylate aminotransferase (MNXR5465_i), EC 2.6.1.45
   L-serine + glyoxylate ⇌ glycine + 3-hydroxypyruvate  (intracellular)
   Genes: HFX_RS10090 [HFX_2689] or glyA [HFX_2854]

15. 5,10-Methylenetetrahydrofolate:glycine hydroxymethyltransferase (MNXR2619_i), EC 2.1.2.1
   (6R)-5,10-methylenetetrahydrofolate + H2O + glycine ⇌ L-serine + (6S)-5,6,7,8-tetrahydrofolate  (intracellular)
   Genes: glyA [HFX_2854] or ygfZ [HFX_0365] or gcvT [HFX_2410]

16. 5,10-methylenetetrahydromethanopterin:glycine hydroxymethyltransferase (MNXR18595_i), EC 2.1.2.-, 2.1.2.1
   H2O + glycine + 5,10-methylenetetrahydromethanopterin(3-) ⇌ L-serine + 5,6,7,8-tetrahydromethanopterin(3-)  (intracellular)
   Genes: glyA [HFX_2854]

17. phosphate:oxaloacetate carboxy-lyase (adding phosphate;phosphoenolpyruvate-forming) (MNXR4381_i), EC 4.1.1.31
   H(+) + oxaloacetate + phosphate ⇌ CO(2) + H2O + phosphoenolpyruvate  (intracellular)
   Genes: ppc [HFX_2637]

18. pyruvate:ferredoxin 2-oxidoreductase (CoA-acetylating) (MNXR56605_i), EC 1.2.7.-, 1.2.7.1
   H(+) + CO(2) + reduced ferredoxin + acetyl-CoA(4-) ⇌ CoA + oxidized ferredoxin + pyruvate  (intracellular)
   Genes: HFX_RS12190 [HFX_2266] or pdhA [HFX_2952] or HFX_RS14480 [HFX_2953] or HFX_RS14485 [HFX_2954] or lpdA [HFX_2955] or HFX_RS16985 [HFX_6037] or pdhA [HFX_6038] or HFX_RS18870 [HFX_6465]

19. ATP:pyruvate,water phosphotransferase (MNXR4414_i), EC 2.7.9.2
   H2O + pyruvate + ATP ⇌ 2 H(+) + AMP + phosphoenolpyruvate + phosphate  (intracellular)
   Genes: ppsA [HFX_0782] or HFX_RS10140 [HFX_2676] or pyk [HFX_0773]

20. 5,10-Methenyltetrahydromethanopterin 10-hydrolase (decyclizing) (MNXR5519_i), EC 3.5.4.27
   H2O + 5,10-(methanylylidene)tetrahydromethanopterin(2-) ⇌ H(+) + N(5)-formyl-5,6,7,8-tetrahydromethanopterin(3-)  (intracellular)
   Genes: mch [HFX_2599]

21. Hydrogen:Coenzyme F420 oxidoreductase (MNXR55332_i), EC 1.12.98.1
   H(+) + reduced coenzyme F420 ⇌ H(+) + coenzyme gamma-F420-2(4-) + H2  (intracellular)
   Genes: HFX_RS18960 [HFX_6483]

22. L-glutamate:coenzyme F420-1 ligase (GDP-forming) (MNXR55557_i), EC 6.3.2.34
   H(+) + coenzyme F420-1(3-) + GTP + L-glutamate ⇌ H(+) + GDP(2-) + coenzyme gamma-F420-2(4-) + phosphate  (intracellular)
   Genes: HFX_RS13350 [HFX_2029]

23. L-glutamate:coenzyme F420-0 ligase (GDP-forming) (MNXR55556_i), EC 6.3.2.31
   H(+) + F420-0(2-) + GTP + L-glutamate ⇌ H(+) + coenzyme F420-1(3-) + GDP(2-) + phosphate  (intracellular)
   Genes: HFX_RS13350 [HFX_2029]

24. (R)-2-phospho-3-sulfolactate phosphohydrolase (MNXR4481_i), EC 3.1.3.71
   (2R)-2-O-phosphonato-3-sulfonatolactate(4-) + H2O ⇌ (R)-3-sulfolactate + phosphate  (intracellular)
   Genes: HFX_RS02745 [HFX_0565]

25. (2S)-lactyl-2-diphospho-5'-guanosine:7,8-didemethyl-8-hydroxy-5-deazariboflavin lactylphosphotransferase (MNXR3262_i), EC 2.7.8.28
   H(+) + GMP(3-) + F420-0(2-) ⇌ 7,8-didemethyl-8-hydroxy-5-deazariboflavin + L-lactyl-2-diphospho-5'-guanosine  (intracellular)
   Genes: cofD [HFX_2485]

26. 4-hydroxyphenylpyruvate:5-amino-6-(D-ribitylamino)uracil 4-hydroxybenzyltransferase (MNXR9048_i), EC 2.5.1.77
   3 H(+) + NH4(+) + 7,8-didemethyl-8-hydroxy-5-deazariboflavin + oxalate(2-) + 2 5'-deoxyadenosine + 2 L-methionine zwitterion ⇌ H(+) + 3-(4-hydroxyphenyl)pyruvate + 2 S-adenosyl-L-methionine + H2O + 5-amino-6-(D-ribitylamino)uracil  (intracellular)
   Genes: cofG [HFX_2258]

27. GTP:2-phospho-L-lactate guanylyltransferase (MNXR3325_i), EC 2.7.7.68
   H(+) + (2S)-2-phospholactate + GTP ⇌ diphosphate(3-) + L-lactyl-2-diphospho-5'-guanosine  (intracellular)
   Genes: cofC [HFX_2259]

28. Acetate:CoA ligase (AMP-forming) (MNXR453_i), EC 6.2.1.1
   diphosphate(3-) + AMP + acetyl-CoA(4-) ⇌ CoA + acetate + ATP  (intracellular)
   Genes: acs [HFX_0870] or HFX_RS06045 [HFX_1242] or HFX_RS08050 [HFX_1643] or HFX_RS12750 [HFX_2150] or acs [HFX_5131]

Genes: HFX_RS03625, fba, eno, HFX_RS00590, HFX_RS00930, gpmI, HFX_RS07395, acs, HFX_RS06045, HFX_RS08050, HFX_RS12750, mdh, HFX_RS10090, glyA, HFX_RS02505, serA, serB, ygfZ, gcvT, HFX_RS07905, dhaL, dhaK, ppc, ppsA, HFX_RS10140, pyk, mch, HFX_RS18960, HFX_RS02745, cofG, cofD, cofC, HFX_RS13350, katG, HFX_RS12190, pdhA, HFX_RS14480, HFX_RS14485, lpdA, HFX_RS16985, HFX_RS18870